One subsystem of AGORA2 Lactobacillus reuteri DSM 20016, a genome-scale metabolic model of Lactobacillus reuteri DSM 20016, version 2.01: 9 reactions and 17 genes.
Reactions are grouped by the subsystem they have in other AGORA2 strains.

reaction | equation | compartment | EC | gene rule | PMID
2-dehydro-3-deoxy-6-phosphogalactonate aldolase | 2-Dehydro-3-deoxy-D-galactonate 6-phosphate <=> Glyceraldehyde 3-phosphate + Pyruvate | cytoplasm | 4.1.2.21 | FC53_RS05720 or WP_003668528.1 | -
galactose-6-phosphate isomerase | 6-Phospho-D-galactose <=> D-Tagatose 6-phosphate | cytoplasm | 5.3.1.26 | FC53_RS07505 or WP_003667573.1 | -
3-Ketolactose galactohydrolase | 3-Ketolactose + Water <=> 3-Keto-beta-D-galactose + beta D-glucose | cytoplasm | - | WP_003667315.1 or FC53_RS07590 or WP_003667314.1 or WP_003666991.1 | -
b-galactosidase | Water + Lactose => D-Galactose + D-glucose | cytoplasm | 3.2.1.23 | FC53_RS03360 or WP_003667315.1 or FC53_RS07590 or WP_003666991.1 or WP_003667314.1 or FC53_RS03355 or WP_003666991.1 or WP_003667314.1 or FC53_RS07590 or WP_003667315.1 | -
Galactokinase | ATP + D-Galactose => ADP + D-galactopyranose 1-phosphate + proton | cytoplasm | 2.7.1.6 | WP_011953582.1 or FC53_RS01430 | -
Galactose-1-Phosphate Uridylyltransferase | D-galactopyranose 1-phosphate + proton + UTP <=> Diphosphate + UDP-D-galactose(2-) | cytoplasm | 2.7.7.10, 2.7.7.64 | FC53_RS01425 or WP_003669241.1 | -
UDPglucose 4-Epimerase | UDPglucose <=> UDP-D-galactose(2-) | cytoplasm | 5.1.3.2 | FC53_RS03105 | -
UDPglucose-Hexose-1-Phosphate Uridylyltransferase | D-galactopyranose 1-phosphate + UDPglucose <=> D-Glucose 1-phosphate + UDP-D-galactose(2-) | cytoplasm | 2.7.7.12 | - | -
UTP-Glucose-1-Phosphate Uridylyltransferase | D-Glucose 1-phosphate + proton + UTP <=> Diphosphate + UDPglucose | cytoplasm | 2.7.7.9 | FC53_RS04950 or WP_003666398.1 | -

Genes: FC53_RS05720, WP_003668528.1, FC53_RS07505, WP_003667573.1, WP_011953582.1, FC53_RS01430, FC53_RS01425, WP_003669241.1, FC53_RS04950, WP_003666398.1, WP_003667315.1, FC53_RS07590, WP_003667314.1, WP_003666991.1, FC53_RS03360, FC53_RS03355, FC53_RS03105

Subsystem: Galactose metabolism